# Nucleotide metabolism - Anaplasma centrale
KEGG pathway acn01232
Organism: Anaplasma centrale (Prokaryotes > Bacteria > Alphaproteobacteria > Anaplasma)
Genes are placed on KEGG's reference pathway by orthology. The organism may not use every step.
Class: Pathway map

Deoxyribonucleotide biosynthesis, ADP/GDP/CDP/UDP => dATP/dGTP/dCTP/dUTP (module M00053, complete in this genome):
(1) ADP => dADP. dADP + Thioredoxin disulfide + H2O <=> Thioredoxin + ADP (R02017, EC 1.17.4.1). Catalysed by ribonucleoside-diphosphate reductase alpha chain: nrdA (ACIS_00482); ribonucleoside-diphosphate reductase beta chain: nrdF (ACIS_00820).
(2) dADP <=> dATP. ATP + dADP <=> ADP + dATP (R01137, EC 2.7.4.6). Catalysed by nucleoside-diphosphate kinase: ndk (ACIS_00236).
(3) New starting compound: GDP => dGDP. dGDP + Thioredoxin disulfide + H2O <=> GDP + Thioredoxin (R02019, EC 1.17.4.1). Catalysed by ribonucleoside-diphosphate reductase alpha chain: nrdA; ribonucleoside-diphosphate reductase beta chain: nrdF.
(4) dGDP <=> dGTP. ATP + dGDP <=> ADP + dGTP (R01857, EC 2.7.4.6). Catalysed by nucleoside-diphosphate kinase: ndk.
(5) New starting compound: CDP => dCDP. dCDP + Thioredoxin disulfide + H2O <=> Thioredoxin + CDP (R02024, EC 1.17.4.1). Catalysed by ribonucleoside-diphosphate reductase alpha chain: nrdA; ribonucleoside-diphosphate reductase beta chain: nrdF.
(6) dCDP <=> dCTP. ATP + dCDP <=> ADP + dCTP (R02326, EC 2.7.4.6). Catalysed by nucleoside-diphosphate kinase: ndk.
(7) New starting compound: UDP <=> dUDP. dUDP + Thioredoxin disulfide + H2O <=> Thioredoxin + UDP (R02018, EC 1.17.4.1). Catalysed by ribonucleoside-diphosphate reductase alpha chain: nrdA; ribonucleoside-diphosphate reductase beta chain: nrdF.
(8) dUDP <=> dUTP. ATP + dUDP <=> ADP + dUTP (R02331, EC 2.7.4.6). Catalysed by nucleoside-diphosphate kinase: ndk.

Pyrimidine deoxyribonucleotide biosynthesis, UDP => dTTP (module M00938, complete in this genome):
(1) UDP <=> dUDP. Reaction R02018 (nrdA, nrdF), as in step 7 of module M00053.
(2) dUDP <=> dUTP. Reaction R02331 (ndk), as in step 8 of module M00053.
(3) dUTP => dUMP. dUTP + H2O <=> dUMP + Diphosphate (R02100, EC 3.6.1.23). Catalysed by dUTP diphosphatase: dut (ACIS_00534).
(4) dUMP => dTMP. 5,10-Methylenetetrahydrofolate + dUMP + NADPH + H+ <=> Tetrahydrofolate + dTMP + NADP+ (R06613, EC 2.1.1.148). Catalysed by thymidylate synthase (FAD): thyX (ACIS_01106).
(5) dTMP => dTDP. ATP + dTMP <=> ADP + dTDP (R02094, EC 2.7.4.9). Catalysed by dTMP kinase: tmk (ACIS_01159).
(6) dTDP <=> dTTP. ATP + dTDP <=> ADP + dTTP (R02093, EC 2.7.4.6). Catalysed by nucleoside-diphosphate kinase: ndk.

Guanine ribonucleotide biosynthesis, IMP => GDP,GTP (module M00050, complete in this genome):
(1) IMP => Xanthosine 5'-phosphate. IMP + NAD+ + H2O <=> Xanthosine 5'-phosphate + NADH + H+ (R01130, EC 1.1.1.205). Catalysed by IMP dehydrogenase: guaB (ACIS_01164).
(2) Xanthosine 5'-phosphate => GMP. ATP + Xanthosine 5'-phosphate + Ammonia <=> AMP + Diphosphate + GMP (R01230, EC 6.3.5.2). Catalysed by GMP synthase (glutamine-hydrolysing): guaA (ACIS_00208). Alternatively: ATP + Xanthosine 5'-phosphate + L-Glutamine + H2O <=> AMP + Diphosphate + GMP + L-Glutamate (R01231, EC 6.3.5.2). Catalysed by GMP synthase (glutamine-hydrolysing): guaA.
(3) GMP <=> GDP. ATP + GMP <=> ADP + GDP (R00332, EC 2.7.4.8). Catalysed by guanylate kinase: gmk (ACIS_01101).
(4) GDP <=> GTP. ATP + GDP <=> ADP + GTP (R00330, EC 2.7.4.6). Catalysed by nucleoside-diphosphate kinase: ndk.

Pyrimidine ribonucleotide biosynthesis, UMP => UDP/UTP,CDP/CTP (module M00052, complete in this genome):
(1) UMP <=> UDP. ATP + UMP <=> ADP + UDP (R00158, EC 2.7.4.22). Catalysed by uridylate kinase: pyrH (ACIS_01145).
(2) UDP <=> UTP. ATP + UDP <=> ADP + UTP (R00156, EC 2.7.4.6). Catalysed by nucleoside-diphosphate kinase: ndk.
(3) UTP => CTP. ATP + UTP + Ammonia <=> ADP + Orthophosphate + CTP (R00571, EC 6.3.4.2). Catalysed by CTP synthase: pyrG (ACIS_00016). Alternatively: ATP + UTP + L-Glutamine + H2O <=> ADP + Orthophosphate + CTP + L-Glutamate (R00573, EC 6.3.4.2). Catalysed by CTP synthase: pyrG.
(4) CTP <=> CDP. ATP + CDP <=> ADP + CTP (R00570, EC 2.7.4.6). Catalysed by nucleoside-diphosphate kinase: ndk.

Adenine ribonucleotide biosynthesis, IMP => ADP,ATP (module M00049, complete in this genome):
(1) IMP => N6-(1,2-Dicarboxyethyl)-AMP. GTP + IMP + L-Aspartate <=> GDP + Orthophosphate + N6-(1,2-Dicarboxyethyl)-AMP (R01135, EC 6.3.4.4). Catalysed by adenylosuccinate synthase: purA (ACIS_00485).
(2) N6-(1,2-Dicarboxyethyl)-AMP => AMP. N6-(1,2-Dicarboxyethyl)-AMP <=> Fumarate + AMP (R01083, EC 4.3.2.2). Catalysed by adenylosuccinate lyase: purB (ACIS_00917).
(3) AMP <=> ADP. ATP + AMP <=> 2 ADP (R00127, EC 2.7.4.3). Catalysed by adenylate kinase: adk (ACIS_00450).
(4) ADP <=> ATP. ATP + NDP <=> ADP + Nucleoside triphosphate (R00331, EC 2.7.4.6). Catalysed by nucleoside-diphosphate kinase: ndk.

Further reactions:
  IMP => Inosine. IMP + H2O <=> Inosine + Orthophosphate (R01126, EC 3.1.3.5). Catalysed by 5'/3'-nucleotidase: surE (ACIS_00849).
  AMP => Adenosine. AMP + H2O <=> Adenosine + Orthophosphate (R00183, EC 3.1.3.5). Catalysed by 5'/3'-nucleotidase: surE.
  GMP => Guanosine. GMP + H2O <=> Guanosine + Orthophosphate (R01227, EC 3.1.3.5). Catalysed by 5'/3'-nucleotidase: surE.
  dGMP => Deoxyguanosine. dGMP + H2O <=> Deoxyguanosine + Orthophosphate (R01968, EC 3.1.3.5). Catalysed by 5'/3'-nucleotidase: surE.
  dGMP <=> dGDP. ATP + dGMP <=> ADP + dGDP (R02090, EC 2.7.4.8). Catalysed by guanylate kinase: gmk.
  UMP => Uridine. UMP + H2O <=> Uridine + Orthophosphate (R00963, EC 3.1.3.5). Catalysed by 5'/3'-nucleotidase: surE.
  CMP => Cytidine. CMP + H2O <=> Cytidine + Orthophosphate (R00511, EC 3.1.3.5). Catalysed by 5'/3'-nucleotidase: surE.
  CMP <=> CDP. ATP + CMP <=> ADP + CDP (R00512, EC 2.7.4.25). Catalysed by CMP/dCMP kinase: cmk (ACIS_00425).
  dUMP => dUDP. ATP + dUMP <=> ADP + dUDP (R02098, EC 2.7.4.9). Catalysed by dTMP kinase: tmk.
  dUMP => Deoxyuridine. dUMP + H2O <=> Deoxyuridine + Orthophosphate (R02102, EC 3.1.3.5). Catalysed by 5'/3'-nucleotidase: surE.
  dCMP => Deoxycytidine. dCMP + H2O <=> Deoxycytidine + Orthophosphate (R01664, EC 3.1.3.5). Catalysed by 5'/3'-nucleotidase: surE.
  dCMP <=> dCDP. ATP + dCMP <=> ADP + dCDP (R01665, EC 2.7.4.25). Catalysed by CMP/dCMP kinase: cmk.
  dCTP => dUTP. dCTP + H2O <=> dUTP + Ammonia (R02325, EC 3.5.4.13). Catalysed by dCTP deaminase: dcd (ACIS_01129).
  dTMP => Thymidine. dTMP + H2O <=> Thymidine + Orthophosphate (R01569, EC 3.1.3.5). Catalysed by 5'/3'-nucleotidase: surE.
  dTTP => dTMP. dTTP + H2O <=> dTMP + Diphosphate (R11323, EC 3.6.1.-). Catalysed by nucleoside triphosphate pyrophosphatase: maf (ACIS_00546).
  Xanthosine 5'-phosphate => Xanthosine. Xanthosine 5'-phosphate + H2O <=> Xanthosine + Orthophosphate (R02719, EC 3.1.3.5). Catalysed by 5'/3'-nucleotidase: surE.
  UTP => UMP. UTP + H2O <=> UMP + Diphosphate (R00662, EC 3.6.1.-). Catalysed by nucleoside triphosphate pyrophosphatase: maf.
  CTP => CMP. CTP + H2O <=> CMP + Diphosphate (R00515, EC 3.6.1.-). Catalysed by nucleoside triphosphate pyrophosphatase: maf.
  dIDP <=> dITP. ATP + dIDP <=> ADP + dITP (R03530, EC 2.7.4.6). Catalysed by nucleoside-diphosphate kinase: ndk.
  2'-Deoxyinosine 5'-phosphate => Deoxyinosine. 2'-Deoxyinosine 5'-phosphate + H2O <=> Deoxyinosine + Orthophosphate (R12958, EC 3.1.3.5). Catalysed by 5'/3'-nucleotidase: surE.
  IDP <=> ITP. ATP + IDP <=> ADP + ITP (R00722, EC 2.7.4.6). Catalysed by nucleoside-diphosphate kinase: ndk.
  dAMP <=> dADP. ATP + dAMP <=> ADP + dADP (R01547, EC 2.7.4.3). Catalysed by adenylate kinase: adk.
  dAMP => Deoxyadenosine. dAMP + H2O <=> Deoxyadenosine + Orthophosphate (R02088, EC 3.1.3.5). Catalysed by 5'/3'-nucleotidase: surE.

Modules complete in this genome:
  Adenine ribonucleotide biosynthesis, IMP => ADP,ATP (M00049)
  Guanine ribonucleotide biosynthesis, IMP => GDP,GTP (M00050)
  Pyrimidine ribonucleotide biosynthesis, UMP => UDP/UTP,CDP/CTP (M00052)
  Deoxyribonucleotide biosynthesis, ADP/GDP/CDP/UDP => dATP/dGTP/dCTP/dUTP (M00053)
  Pyrimidine deoxyribonucleotide biosynthesis, UDP => dTTP (M00938)
